Exchange/demand reaction in Clostridium culturomicsense CL 6
Subsystem of AGORA2 Clostridium culturomicsense CL 6, a genome-scale metabolic model of Clostridium culturomicsense CL 6, version 2.01. It holds 122 reactions and 110 genes.

- ATP + Water -> ADP + proton + hydrogenphosphate in the cytosol. Demand for ATP, Cytosolic, no gene assigned.
- -> DNA replication in the cytosol. DNA replication, encoded by Clostridium_culturomicsense_CL_6.RAST.CDS.1921 and Clostridium_culturomicsense_CL_6.RAST.CDS.4109 and (Clostridium_culturomicsense_CL_6.RAST.CDS.133 or Clostridium_culturomicsense_CL_6.RAST.CDS.613 or Clostridium_culturomicsense_CL_6.RAST.CDS.39 or Clostridium_culturomicsense_CL_6.RAST.CDS.1223 or Clostridium_culturomicsense_CL_6.RAST.CDS.2409 or Clostridium_culturomicsense_CL_6.RAST.CDS.1155 or Clostridium_culturomicsense_CL_6.RAST.CDS.3792) and unknown gene and Clostridium_culturomicsense_CL_6.RAST.CDS.114 and Clostridium_culturomicsense_CL_6.RAST.CDS.2036 and Clostridium_culturomicsense_CL_6.RAST.CDS.744 and Clostridium_culturomicsense_CL_6.RAST.CDS.3828 and Clostridium_culturomicsense_CL_6.RAST.CDS.4038 and Clostridium_culturomicsense_CL_6.RAST.CDS.714 and Clostridium_culturomicsense_CL_6.RAST.CDS.108 and unknown gene and Clostridium_culturomicsense_CL_6.RAST.CDS.3827 and Clostridium_culturomicsense_CL_6.RAST.CDS.1191 and Clostridium_culturomicsense_CL_6.RAST.CDS.337 and unknown gene and Clostridium_culturomicsense_CL_6.RAST.CDS.27 and Clostridium_culturomicsense_CL_6.RAST.CDS.113 and Clostridium_culturomicsense_CL_6.RAST.CDS.3919 and Clostridium_culturomicsense_CL_6.RAST.CDS.109 and Clostridium_culturomicsense_CL_6.RAST.CDS.3920 and Clostridium_culturomicsense_CL_6.RAST.CDS.4220 and Clostridium_culturomicsense_CL_6.RAST.CDS.2037.
- -> Protein biosynthesis in the cytosol. Protein biosynthesis, encoded by Clostridium_culturomicsense_CL_6.RAST.CDS.1378 and Clostridium_culturomicsense_CL_6.RAST.CDS.138 and Clostridium_culturomicsense_CL_6.RAST.CDS.1358 and Clostridium_culturomicsense_CL_6.RAST.CDS.1348 and Clostridium_culturomicsense_CL_6.RAST.CDS.1887 and Clostridium_culturomicsense_CL_6.RAST.CDS.1980 and Clostridium_culturomicsense_CL_6.RAST.CDS.132 and unknown gene and Clostridium_culturomicsense_CL_6.RAST.CDS.1371 and Clostridium_culturomicsense_CL_6.RAST.CDS.1377 and Clostridium_culturomicsense_CL_6.RAST.CDS.134 and Clostridium_culturomicsense_CL_6.RAST.CDS.2384 and Clostridium_culturomicsense_CL_6.RAST.CDS.4106 and Clostridium_culturomicsense_CL_6.RAST.CDS.1369 and Clostridium_culturomicsense_CL_6.RAST.CDS.1387 and Clostridium_culturomicsense_CL_6.RAST.CDS.1372 and Clostridium_culturomicsense_CL_6.RAST.CDS.4218 and Clostridium_culturomicsense_CL_6.RAST.CDS.3464 and Clostridium_culturomicsense_CL_6.RAST.CDS.1566 and unknown gene and Clostridium_culturomicsense_CL_6.RAST.CDS.4162 and Clostridium_culturomicsense_CL_6.RAST.CDS.1370 and Clostridium_culturomicsense_CL_6.RAST.CDS.1355 and Clostridium_culturomicsense_CL_6.RAST.CDS.1367 and Clostridium_culturomicsense_CL_6.RAST.CDS.1376 and Clostridium_culturomicsense_CL_6.RAST.CDS.115 and Clostridium_culturomicsense_CL_6.RAST.CDS.1379 and unknown gene and Clostridium_culturomicsense_CL_6.RAST.CDS.1845 and Clostridium_culturomicsense_CL_6.RAST.CDS.1429 and unknown gene and Clostridium_culturomicsense_CL_6.RAST.CDS.2414 and Clostridium_culturomicsense_CL_6.RAST.CDS.1873 and Clostridium_culturomicsense_CL_6.RAST.CDS.1356 and Clostridium_culturomicsense_CL_6.RAST.CDS.1384 and Clostridium_culturomicsense_CL_6.RAST.CDS.738 and Clostridium_culturomicsense_CL_6.RAST.CDS.2389 and Clostridium_culturomicsense_CL_6.RAST.CDS.1388 and Clostridium_culturomicsense_CL_6.RAST.CDS.1382 and Clostridium_culturomicsense_CL_6.RAST.CDS.2385 and unknown gene and Clostridium_culturomicsense_CL_6.RAST.CDS.1357 and Clostridium_culturomicsense_CL_6.RAST.CDS.716 and (Clostridium_culturomicsense_CL_6.RAST.CDS.3430 or Clostridium_culturomicsense_CL_6.RAST.CDS.2282) and Clostridium_culturomicsense_CL_6.RAST.CDS.2390 and Clostridium_culturomicsense_CL_6.RAST.CDS.1368 and Clostridium_culturomicsense_CL_6.RAST.CDS.752 and Clostridium_culturomicsense_CL_6.RAST.CDS.2108 and (Clostridium_culturomicsense_CL_6.RAST.CDS.2637 or Clostridium_culturomicsense_CL_6.RAST.CDS.1246) and Clostridium_culturomicsense_CL_6.RAST.CDS.2090 and (Clostridium_culturomicsense_CL_6.RAST.CDS.2299 or Clostridium_culturomicsense_CL_6.RAST.CDS.1277) and Clostridium_culturomicsense_CL_6.RAST.CDS.4164 and Clostridium_culturomicsense_CL_6.RAST.CDS.4090 and Clostridium_culturomicsense_CL_6.RAST.CDS.1393 and Clostridium_culturomicsense_CL_6.RAST.CDS.1380 and Clostridium_culturomicsense_CL_6.RAST.CDS.1365 and Clostridium_culturomicsense_CL_6.RAST.CDS.954 and Clostridium_culturomicsense_CL_6.RAST.CDS.1347 and Clostridium_culturomicsense_CL_6.RAST.CDS.1383 and Clostridium_culturomicsense_CL_6.RAST.CDS.4199 and unknown gene and Clostridium_culturomicsense_CL_6.RAST.CDS.726 and Clostridium_culturomicsense_CL_6.RAST.CDS.1364 and Clostridium_culturomicsense_CL_6.RAST.CDS.1373 and Clostridium_culturomicsense_CL_6.RAST.CDS.1394 and Clostridium_culturomicsense_CL_6.RAST.CDS.1366 and Clostridium_culturomicsense_CL_6.RAST.CDS.344 and Clostridium_culturomicsense_CL_6.RAST.CDS.1374 and Clostridium_culturomicsense_CL_6.RAST.CDS.1381 and Clostridium_culturomicsense_CL_6.RAST.CDS.673 and (Clostridium_culturomicsense_CL_6.RAST.CDS.357 or Clostridium_culturomicsense_CL_6.RAST.CDS.1184) and Clostridium_culturomicsense_CL_6.RAST.CDS.1398 and Clostridium_culturomicsense_CL_6.RAST.CDS.1353 and Clostridium_culturomicsense_CL_6.RAST.CDS.2117 and Clostridium_culturomicsense_CL_6.RAST.CDS.1392 and Clostridium_culturomicsense_CL_6.RAST.CDS.748 and Clostridium_culturomicsense_CL_6.RAST.CDS.1375.
- -> RNA transcription in the cytosol. RNA transcription, encoded by Clostridium_culturomicsense_CL_6.RAST.CDS.116 and Clostridium_culturomicsense_CL_6.RAST.CDS.1390 and Clostridium_culturomicsense_CL_6.RAST.CDS.751 and unknown gene and Clostridium_culturomicsense_CL_6.RAST.CDS.741 and Clostridium_culturomicsense_CL_6.RAST.CDS.4207 and Clostridium_culturomicsense_CL_6.RAST.CDS.1391 and Clostridium_culturomicsense_CL_6.RAST.CDS.4037 and Clostridium_culturomicsense_CL_6.RAST.CDS.1354 and Clostridium_culturomicsense_CL_6.RAST.CDS.1238 and unknown genes.
Boundary reactions, cytosol, leaves the system: 4-Hydroxy-benzyl alcohol; 5-deoxyribose; Biotin.
Boundary reactions, extracellular space, both ways: 1,2-Diacyl-sn-glycerol (dioctadecanoyl, n-C18:0); 1,5-Diaminopentane; meso-2,6-Diaminoheptanedioate; 2-Dehydro-3-deoxy-D-gluconate; Acetate; Acetoacetate; Acetaldehyde; Adenosylcobalamin; D-alanine; L-alanine; L-alanyl-L-aspartate; L-alanyl-L-glutamine; L-alanyl-L-glutamate; L-alanylglycine; L-alanyl-L-histidine; L-alanyl-L-leucine; L-alanyl-L-threonine; Allantoin; L-arabinose; L-arginine; Biotin; Butyrate; calcium(2+); Cob(I)alamin; Cob(II)alamin; Cadmium; L-cysteinylglycine; Choline; Choline sulfate; Chloride; Carbon dioxide; Co2+; L-Carnitine; chromate; cytosine; Cu2+; Dextrin; 2-deoxy-D-ribose; Ethanolamine; Ethanol; Fe2+; Fe3+; Ferrichrome; Folate; Formate; Fumarate; D-Galactose; D-glucose; L-glutamate; Glycine; Glycyl-L-asparagine; Glycyl-L-aspartate; glycine betaine; Glycerol 3-phosphate; Gly-Cys; Glycyl-L-glutamine; Glycyl-L-glutamate; Glycylleucine; Glycyl-L-methionine; Glycylphenylalanine; Glycylproline; Glycyl-L-tyrosine; proton; Water; Hg2+; L-histidine; Hypoxanthine; L-isoleucine; potassium; L-leucine; L-lysine; Maltose; Maltohexaose; maltotriose; Melibiose; D-Methionine; L-methionine; L-methionyl-L-alanine; L-methionine-R-sulfoxide; L-Methionine Sulfoxide; magnesium; Mn2+; Menaquinone 7; Sodium; Ammonium; NMN; Nitrate; O2; Ornithine; Lead; L-phenylalanine; Protoheme; hydrogenphosphate; (R)-Pantothenate; Diphosphate; L-proline; Putrescine; Ubiquinone-8; D-ribose; Riboflavin; L-serine; Siroheme; sulfate; Spermidine; Succinate; Taurine; Thiamin; L-tryptophan; L-tyrosine; uracil; L-valine; aldehydo-D-xylose; Zinc.
Boundary reactions, cytosol, both ways: Produced biomass; Peptidoglycan polymer (n-1 subunits).

Genes: Clostridium_culturomicsense_CL_6.RAST.CDS.1921, Clostridium_culturomicsense_CL_6.RAST.CDS.4109, Clostridium_culturomicsense_CL_6.RAST.CDS.133, Clostridium_culturomicsense_CL_6.RAST.CDS.613, Clostridium_culturomicsense_CL_6.RAST.CDS.39, Clostridium_culturomicsense_CL_6.RAST.CDS.1223, Clostridium_culturomicsense_CL_6.RAST.CDS.2409, Clostridium_culturomicsense_CL_6.RAST.CDS.1155, Clostridium_culturomicsense_CL_6.RAST.CDS.3792, Clostridium_culturomicsense_CL_6.RAST.CDS.114, Clostridium_culturomicsense_CL_6.RAST.CDS.2036, Clostridium_culturomicsense_CL_6.RAST.CDS.744, Clostridium_culturomicsense_CL_6.RAST.CDS.3828, Clostridium_culturomicsense_CL_6.RAST.CDS.4038, Clostridium_culturomicsense_CL_6.RAST.CDS.714, Clostridium_culturomicsense_CL_6.RAST.CDS.108, Clostridium_culturomicsense_CL_6.RAST.CDS.3827, Clostridium_culturomicsense_CL_6.RAST.CDS.1191, Clostridium_culturomicsense_CL_6.RAST.CDS.337, Clostridium_culturomicsense_CL_6.RAST.CDS.27, Clostridium_culturomicsense_CL_6.RAST.CDS.113, Clostridium_culturomicsense_CL_6.RAST.CDS.3919, Clostridium_culturomicsense_CL_6.RAST.CDS.109, Clostridium_culturomicsense_CL_6.RAST.CDS.3920, Clostridium_culturomicsense_CL_6.RAST.CDS.4220, Clostridium_culturomicsense_CL_6.RAST.CDS.2037, Clostridium_culturomicsense_CL_6.RAST.CDS.1378, Clostridium_culturomicsense_CL_6.RAST.CDS.138, Clostridium_culturomicsense_CL_6.RAST.CDS.1358, Clostridium_culturomicsense_CL_6.RAST.CDS.1348, Clostridium_culturomicsense_CL_6.RAST.CDS.1887, Clostridium_culturomicsense_CL_6.RAST.CDS.1980, Clostridium_culturomicsense_CL_6.RAST.CDS.132, Clostridium_culturomicsense_CL_6.RAST.CDS.1371, Clostridium_culturomicsense_CL_6.RAST.CDS.1377, Clostridium_culturomicsense_CL_6.RAST.CDS.134, Clostridium_culturomicsense_CL_6.RAST.CDS.2384, Clostridium_culturomicsense_CL_6.RAST.CDS.4106, Clostridium_culturomicsense_CL_6.RAST.CDS.1369, Clostridium_culturomicsense_CL_6.RAST.CDS.1387, Clostridium_culturomicsense_CL_6.RAST.CDS.1372, Clostridium_culturomicsense_CL_6.RAST.CDS.4218, Clostridium_culturomicsense_CL_6.RAST.CDS.3464, Clostridium_culturomicsense_CL_6.RAST.CDS.1566, Clostridium_culturomicsense_CL_6.RAST.CDS.4162, Clostridium_culturomicsense_CL_6.RAST.CDS.1370, Clostridium_culturomicsense_CL_6.RAST.CDS.1355, Clostridium_culturomicsense_CL_6.RAST.CDS.1367, Clostridium_culturomicsense_CL_6.RAST.CDS.1376, Clostridium_culturomicsense_CL_6.RAST.CDS.115, Clostridium_culturomicsense_CL_6.RAST.CDS.1379, Clostridium_culturomicsense_CL_6.RAST.CDS.1845, Clostridium_culturomicsense_CL_6.RAST.CDS.1429, Clostridium_culturomicsense_CL_6.RAST.CDS.2414, Clostridium_culturomicsense_CL_6.RAST.CDS.1873, Clostridium_culturomicsense_CL_6.RAST.CDS.1356, Clostridium_culturomicsense_CL_6.RAST.CDS.1384, Clostridium_culturomicsense_CL_6.RAST.CDS.738, Clostridium_culturomicsense_CL_6.RAST.CDS.2389, Clostridium_culturomicsense_CL_6.RAST.CDS.1388, Clostridium_culturomicsense_CL_6.RAST.CDS.1382, Clostridium_culturomicsense_CL_6.RAST.CDS.2385, Clostridium_culturomicsense_CL_6.RAST.CDS.1357, Clostridium_culturomicsense_CL_6.RAST.CDS.716, Clostridium_culturomicsense_CL_6.RAST.CDS.3430, Clostridium_culturomicsense_CL_6.RAST.CDS.2282, Clostridium_culturomicsense_CL_6.RAST.CDS.2390, Clostridium_culturomicsense_CL_6.RAST.CDS.1368, Clostridium_culturomicsense_CL_6.RAST.CDS.752, Clostridium_culturomicsense_CL_6.RAST.CDS.2108, Clostridium_culturomicsense_CL_6.RAST.CDS.2637, Clostridium_culturomicsense_CL_6.RAST.CDS.1246, Clostridium_culturomicsense_CL_6.RAST.CDS.2090, Clostridium_culturomicsense_CL_6.RAST.CDS.2299, Clostridium_culturomicsense_CL_6.RAST.CDS.1277, Clostridium_culturomicsense_CL_6.RAST.CDS.4164, Clostridium_culturomicsense_CL_6.RAST.CDS.4090, Clostridium_culturomicsense_CL_6.RAST.CDS.1393, Clostridium_culturomicsense_CL_6.RAST.CDS.1380, Clostridium_culturomicsense_CL_6.RAST.CDS.1365, Clostridium_culturomicsense_CL_6.RAST.CDS.954, Clostridium_culturomicsense_CL_6.RAST.CDS.1347, Clostridium_culturomicsense_CL_6.RAST.CDS.1383, Clostridium_culturomicsense_CL_6.RAST.CDS.4199, Clostridium_culturomicsense_CL_6.RAST.CDS.726, Clostridium_culturomicsense_CL_6.RAST.CDS.1364, Clostridium_culturomicsense_CL_6.RAST.CDS.1373, Clostridium_culturomicsense_CL_6.RAST.CDS.1394, Clostridium_culturomicsense_CL_6.RAST.CDS.1366, Clostridium_culturomicsense_CL_6.RAST.CDS.344, Clostridium_culturomicsense_CL_6.RAST.CDS.1374, Clostridium_culturomicsense_CL_6.RAST.CDS.1381, Clostridium_culturomicsense_CL_6.RAST.CDS.673, Clostridium_culturomicsense_CL_6.RAST.CDS.357, Clostridium_culturomicsense_CL_6.RAST.CDS.1184, Clostridium_culturomicsense_CL_6.RAST.CDS.1398, Clostridium_culturomicsense_CL_6.RAST.CDS.1353, Clostridium_culturomicsense_CL_6.RAST.CDS.2117, Clostridium_culturomicsense_CL_6.RAST.CDS.1392, Clostridium_culturomicsense_CL_6.RAST.CDS.748, Clostridium_culturomicsense_CL_6.RAST.CDS.1375, Clostridium_culturomicsense_CL_6.RAST.CDS.116, Clostridium_culturomicsense_CL_6.RAST.CDS.1390, Clostridium_culturomicsense_CL_6.RAST.CDS.751, Clostridium_culturomicsense_CL_6.RAST.CDS.741, Clostridium_culturomicsense_CL_6.RAST.CDS.4207, Clostridium_culturomicsense_CL_6.RAST.CDS.1391, Clostridium_culturomicsense_CL_6.RAST.CDS.4037, Clostridium_culturomicsense_CL_6.RAST.CDS.1354, Clostridium_culturomicsense_CL_6.RAST.CDS.1238